Ruminiclostridium_6 (cgj-tang/MAMBO_MCMC_run): Purine metabolism
Organism: an organism or community that the file does not name
38 reactions and 21 genes.
The model file names no subsystems; reactions are grouped by the subsystem or pathway that their identifiers have in BiGG, VMH, KEGG or MetaCyc, so a group may be only a fragment of its pathway.

reaction | equation | compartment | EC | gene rule | PMID
Ribonucleotide reductase: ATP | ATP + trdrd -> H2O + dATP + trdox | cytosol_0 | 1.17.4.2 | kb|g.2148.peg.966 | -
ATP:GTP 3'-pyrophosphotransferase | ATP + GTP <-> AMP + Guanosine 5'-triphosphate,3'-diphosphate | cytosol_0 | 2.7.6.5 | kb|g.2148.peg.715 | -
ATP:AMP phosphotransferase | ATP + dAMP <-> ADP + dADP | cytosol_0 | 2.7.4.11, 2.7.4.3 | kb|g.2148.peg.2477 | -
2'-Deoxyadenosine 5'-monophosphate phosphohydrolase | H2O + dAMP -> Phosphate + H+ + Deoxyadenosine | cytosol_0 | 3.1.3.5 | kb|g.2148.peg.2029 | -
1-(5-Phosphoribosyl)-5-amino-4-carboxyimidazole:L-aspartate ligase | ATP + L-Aspartate + 5'-Phosphoribosyl-4-carboxy-5-aminoimidazole -> ADP + Phosphate + 2 H+ + SAICAR | cytosol_0 | 6.3.2.6 | kb|g.2148.peg.1420 | -
1-(5'-Phosphoribosyl)-5-amino-4-(N-succinocarboxamide)-imidazole | SAICAR <-> Fumarate + AICAR | cytosol_0 | 4.3.2.2 | kb|g.2148.peg.828 | -
N6-(1,2-Dicarboxyethyl)AMP AMP-lyase | Adenylosuccinate <-> AMP + Fumarate | cytosol_0 | 4.3.2.2 | kb|g.2148.peg.828 | -
ADPribose ribophosphohydrolase | H2O + ADPribose -> AMP + ribose-5-phosphate | cytosol_0 | 3.6.1.-, 3.6.1.13, 3.6.1.21 | kb|g.2148.peg.1686 | -
Ribonucleotide reductase: GTP | GTP + trdrd -> H2O + dGTP + trdox | cytosol_0 | 1.17.4.2 | kb|g.2148.peg.966 | -
dGTP triphosphohydrolase | H2O + dGTP <-> H+ + Deoxyguanosine + Triphosphate | cytosol_0 | 3.1.5.1 | kb|g.2148.peg.916 | -
5-Phosphoribosylamine:pyrophosphate phosphoribosyltransferase | H2O + L-Glutamine + PRPP -> PPi + L-Glutamate + 5-Phosphoribosylamine | cytosol_0 | 2.4.2.14 | kb|g.2148.peg.1332 | -
5-Phospho-D-ribosylamine:glycine ligase (ADP-forming) | ATP + Glycine + 5-Phosphoribosylamine -> ADP + Phosphate + H+ + GAR | cytosol_0 | 6.3.4.13 | kb|g.2148.peg.1294 | -
10-Formyltetrahydrofolate:5'-phosphoribosylglycinamide | 10-Formyltetrahydrofolate + GAR <-> H+ + Tetrahydrofolate + N-Formyl-GAR | cytosol_0 | 2.1.2.2 | kb|g.2148.peg.1454 | -
5'-Phosphoribosylformylglycinamide:L-glutamine amido-ligase | H2O + ATP + L-Glutamine + N-Formyl-GAR -> ADP + Phosphate + L-Glutamate + H+ + 5'-Phosphoribosylformylglycinamidine | cytosol_0 | 6.3.5.3 | unknown gene and (kb|g.2148.peg.445) and (kb|g.2148.peg.445) | -
2-(Formamido)-N1-(5-phosphoribosyl)acetamidine cyclo-ligase | ATP + 5'-Phosphoribosylformylglycinamidine <-> ADP + Phosphate + H+ + AIR | cytosol_0 | 6.3.3.1 | kb|g.2148.peg.1347 | -
1-(5-Phospho-D-ribosyl)-5-amino-4-imidazolecarboxylate carboxy-lyase | H+ + 5'-Phosphoribosyl-4-carboxy-5-aminoimidazole <-> CO2 + AIR | cytosol_0 | 4.1.1.21 | kb|g.2148.peg.1042 | -
ATP:AMP phosphotransferase | ATP + AMP <-> 2 ADP | cytosol_0 | 2.7.4.3 | kb|g.2148.peg.2477 | -
2'-Deoxyguanosine 5'-monophosphate phosphohydrolase | H2O + dGMP -> Phosphate + H+ + Deoxyguanosine | cytosol_0 | 3.1.3.5 | kb|g.2148.peg.2029 | -
ATP:(d)GMP phosphotransferase | ATP + dGMP <-> ADP + dGDP | cytosol_0 | 2.7.4.12, 2.7.4.8 | kb|g.2148.peg.75 | -
Adenosine 5'-monophosphate phosphohydrolase | H2O + AMP <-> Phosphate + H+ + Adenosine | cytosol_0 | 3.1.3.5 | kb|g.2148.peg.2029 | -
Adenosine ribohydrolase | H2O + Adenosine <-> D-Ribose + Adenine | cytosol_0 | 3.2.2.1, 3.2.2.7, 3.2.2.8 | kb|g.2148.peg.521 | -
Inosine ribohydrolase | H2O + Inosine <-> D-Ribose + HYXN | cytosol_0 | 3.2.2.1, 3.2.2.2, 3.2.2.8 | kb|g.2148.peg.521 | -
Guanosine ribohydrolase | H2O + Guanosine <-> D-Ribose + Guanine | cytosol_0 | 3.2.2.1, 3.2.2.8 | kb|g.2148.peg.521 | -
Xanthosine ribohydrolase | H2O + Xanthosine <-> D-Ribose + XAN | cytosol_0 | 3.2.2.1, 3.2.2.8 | kb|g.2148.peg.521 | -
XMP:pyrophosphate phosphoribosyltransferase | PRPP + XAN -> PPi + XMP | cytosol_0 | 2.4.2.22, 2.4.2.8 | kb|g.2148.peg.665 | -
Xanthosine-5'-phosphate:L-glutamine amido-ligase (AMP-forming) | H2O + ATP + L-Glutamine + XMP -> PPi + AMP + L-Glutamate + H+ + GMP | cytosol_0 | 6.3.5.2 | kb|g.2148.peg.2479 | -
ATP:(d)GMP phosphotransferase | ATP + GMP <-> ADP + GDP | cytosol_0 | 2.7.4.8 | kb|g.2148.peg.75 | -
Guanosine 5'-monophosphate phosphohydrolase | H2O + GMP -> Phosphate + H+ + Guanosine | cytosol_0 | 3.1.3.5 | kb|g.2148.peg.2029 | -
IMP:NAD+ oxidoreductase | H2O + NAD + IMP <-> NADH + H+ + XMP | cytosol_0 | 1.1.1.205 | kb|g.2148.peg.1344 | -
Xanthosine 5'-phosphate phosphohydrolase | H2O + XMP -> Phosphate + H+ + Xanthosine | cytosol_0 | 3.1.3.5 | kb|g.2148.peg.2029 | -
GMP:pyrophosphate phosphoribosyltransferase | PRPP + Guanine -> PPi + GMP | cytosol_0 | 2.4.2.22, 2.4.2.7, 2.4.2.8 | kb|g.2148.peg.665 | -
IMP:pyrophosphate phosphoribosyltransferase | PRPP + HYXN -> PPi + IMP | cytosol_0 | 2.4.2.8 | kb|g.2148.peg.665 | -
IMP:L-aspartate ligase (GDP-forming) | GTP + L-Aspartate + IMP -> Phosphate + GDP + 2 H+ + Adenylosuccinate | cytosol_0 | 6.3.4.4 | kb|g.2148.peg.2107 | -
Inosine 5'-monophosphate phosphohydrolase | H2O + IMP <-> Phosphate + H+ + Inosine | cytosol_0 | 3.1.3.5, 3.1.3.99 | kb|g.2148.peg.2029 | -
Adenine aminohydrolase | H2O + H+ + Adenine -> NH3 + HYXN | cytosol_0 | 3.5.4.2 | kb|g.2148.peg.1829 | -
ATP phosphohydrolase (protein-secreting) | H2O + ATP -> ADP + Phosphate + H+ | cytosol_0 | 3.6.1.15, 3.6.1.3, 3.6.1.5 | unknown gene | -
rxn04457 | H+ + 5-Hydroxy-2-oxo-4-ureido-2,5-dihydro-1H-imidazole-5-carboxylate -> CO2 + (R)-Allantoin | cytosol_0 | - | unknown gene | -
rxn04456 | H+ + 5-Hydroxy-2-oxo-4-ureido-2,5-dihydro-1H-imidazole-5-carboxylate -> CO2 + Allantoin | cytosol_0 | 4.1.1.- | unknown gene | -